Organism: Mus musculus
Category: Metabolic
Propagated by homology from PW040854

Description
A triglyceride (TG, triacylglycerol, TAG, or triacylglyceride) is an ester derived from glycerol and three fatty acids. Triglycerides are the main constituents of body fat in humans and other animals, as well as vegetable fat. They are also present in the blood to enable the bidirectional transference of adipose fat and blood glucose from the liver, and are a major component of human skin oils (Wikipedia). De novo biosynthesis of triglycerides is also known as the phosphatidic acid pathway, and it is mainly associated with the liver and adipose tissue. All membrane-localized enzymes are coloured dark green in the image. First, dihydroxyacetone phosphate (or glycerone phosphate) from glycolysis is used by the cytosolic enzyme glycerol-3-phosphate dehydrogenase [NAD(+)] to synthesize sn-glycerol 3-phosphate. Second, the mitochondrial outer membrane enzyme glycerol-3-phosphate acyltransferase esterifies an acyl-group to the sn-1 position of sn-glycerol 3-phosphate to form 1-acyl-sn-glycerol 3-phosphate (lysophosphatidic acid or LPA). The next three steps are localized to the endoplasmic reticulum membrane. The enzyme 1-acyl-sn-glycerol-3-phosphate acyltransferase converts LPA into phosphatidic acid (1,2-diacyl-sn-glycerol 3-phosphate) by esterifying an acyl-group to the sn-2 position of the glycerol backbone. Next, magnesium-dependent phosphatidate phosphatase catalyzes the conversion of phosphatidic acid into diacylglycerol. Last, the enzyme diacylglycerol O-acyltransferase synthesizes triacylglycerol from diacylglycerol and a fatty acyl-CoA.

Proteins
Diacylglycerol O-acyltransferase 1 (Dgat1, Q9Z2A7); Glycerol-3-phosphate acyltransferase 1, mitochondrial (Gpam, Q61586); Phosphatidate phosphatase LPIN1 (Lpin1, Q91ZP3); 1-acyl-sn-glycerol-3-phosphate acyltransferase beta (Agpat2, Q8K3K7); Glycerol-3-phosphate dehydrogenase [NAD(+)], cytoplasmic (Gpd1, P13707)

Metabolites
Coenzyme A; DG(i-20:0/14:0/0:0); Dihydroxyacetone phosphate; Glycerol 3-phosphate; Hydrogen Ion; Isoeicosanoyl-CoA; Isoheneicosanoyl-CoA; LPA(i-20:0/0:0); NAD; NADH; PA(i-20:0/14:0); Phosphate; TG(i-20:0/14:0/i-21:0); Tetradecanoyl-CoA; Water

Reactions and transport
1. NADH + Dihydroxyacetone phosphate + Hydrogen Ion => NAD + Glycerol 3-phosphate; enzyme: Glycerol-3-phosphate dehydrogenase [NAD(+)], cytoplasmic (Gpd1)
2. Isoeicosanoyl-CoA + Glycerol 3-phosphate => Coenzyme A + LPA(i-20:0/0:0); enzyme: Glycerol-3-phosphate acyltransferase 1, mitochondrial (Gpam)
3. Transport: LPA(i-20:0/0:0) [Mitochondrial Outer Membrane] => LPA(i-20:0/0:0) [Endoplasmic Reticulum Membrane]
4. LPA(i-20:0/0:0) + Tetradecanoyl-CoA => Coenzyme A + PA(i-20:0/14:0); enzyme: 1-acyl-sn-glycerol-3-phosphate acyltransferase beta (Agpat2)
5. Water + PA(i-20:0/14:0) => DG(i-20:0/14:0/0:0) + Phosphate; enzyme: Phosphatidate phosphatase LPIN1 (Lpin1)
6. DG(i-20:0/14:0/0:0) + Isoheneicosanoyl-CoA => Coenzyme A + TG(i-20:0/14:0/i-21:0); enzyme: Diacylglycerol O-acyltransferase 1 (Dgat1)

Linked pathways
Glycolysis via Dihydroxyacetone phosphate

References
PMID 8944226

Pathway: De Novo Triacylglycerol Biosynthesis TG(i-20:0/14:0/i-21:0) (SMP0103757, PW104797)